iOpol (iAMB-RWTH-Aachen/Opol-GSMM): Carbohydrate Metabolism
Organism: an organism or community that the file does not name
3 reactions.
The model file names no subsystems; reactions are grouped by the subsystem or pathway that their identifiers have in BiGG, VMH, KEGG or MetaCyc, so a group may be only a fragment of its pathway.

1. N-glycan contribution to mannan and chitin (Nglycmann)
   (GlcNAc)2(Man)9(Asn)1 -> 9 Mannan + 2 Chitin (monomer)  (Golgi apparatus)

2. O-glycan contribution to mannan (Oglycmann)
   (Man)3 (Ser/Thr)1 -> 3 Mannan  (Golgi apparatus)

3. alpha,alpha-trehalase (vacuolar) (TREHv), EC 3.2.1.28
   H2O + Trehalose -> 2 D-Glucose  (vacuole)